# Cardiolipin Biosynthesis CL(i-13:0/i-19:0/i-19:0/18:2(9Z,11Z)) (SMP0059413, PW060352)

Organism: Homo sapiens
Category: Disease

## Description
Cardiolipin (CL) is an important component of the inner mitochondrial membrane where it constitutes about 20% of the total lipid composition. It is essential for the optimal function of numerous enzymes that are involved in mitochondrial energy metabolism. (Wikipedia) Cardiolipin biosynthesis occurs mainly in the mitochondria, but there also exists an alternative synthesis route for CDP-diacylglycerol that takes place in the endoplasmic reticulum. This second route may supplement this pathway. All membrane-localized enzymes are coloured dark green in the image. First, dihydroxyacetone phosphate (or glycerone phosphate) from glycolysis is used by the cytosolic enzyme glycerol-3-phosphate dehydrogenase [NAD(+)] to synthesize sn-glycerol 3-phosphate. Second, the mitochondrial outer membrane enzyme glycerol-3-phosphate acyltransferase esterifies an acyl-group to the sn-1 position of sn-glycerol 3-phosphate to form 1-acyl-sn-glycerol 3-phosphate (lysophosphatidic acid or LPA). Third, the enzyme 1-acyl-sn-glycerol-3-phosphate acyltransferase converts LPA into phosphatidic acid (PA or 1,2-diacyl-sn-glycerol 3-phosphate) by esterifying an acyl-group to the sn-2 position of the glycerol backbone. PA is then transferred to the inner mitochondrial membrane to continue cardiolipin synthesis. Fourth, magnesium-dependent phosphatidate cytidylyltransferase catalyzes the conversion of PA into CDP-diacylglycerol. Fifth, CDP-diacylglycerol--glycerol-3-phosphate 3-phosphatidyltransferase synthesizes phosphatidylglycerophosphate (PGP). Sixth, phosphatidylglycerophosphatase and protein-tyrosine phosphatase dephosphorylates PGP to form phosphatidylglycerol (PG). Last, cardiolipin synthase catalyzes the synthesis of cardiolipin by transferring a phosphatidyl group from a second CDP-diacylglycerol to PG. It requires a divalent metal cation cofactor. Newly synthesized cardiolipins undergo remodeling, a process carried out by the enzyme tafazzin. A mutated tafazzin gene disrupts this post-synthetic remodeling and causes Barth syndrome (BTHS), an X-linked human disease (PMID: 16973164). BTHS patients seem to lack acyl specificity and consequently, many potential cardiolipin species can exist (PMID: 16226238).

## Reactions
1. NADH + Dihydroxyacetone phosphate + Hydrogen Ion => NAD + Glycerol 3-phosphate; catalyst: Glycerol-3-phosphate dehydrogenase [NAD(+)], cytoplasmic (GPD1)
2. Isotridecanoyl-CoA + Glycerol 3-phosphate => Coenzyme A + LPA(i-13:0/0:0); catalyst: Glycerol-3-phosphate acyltransferase 1, mitochondrial (GPAM)
3. LPA(i-13:0/0:0) + Isononadecanoyl-CoA => Coenzyme A + PA(i-13:0/i-19:0); catalyst: 1-acyl-sn-glycerol-3-phosphate acyltransferase epsilon (AGPAT5)
4. Cytidine triphosphate + PA(i-13:0/i-19:0) => CDP-DG(i-13:0/i-19:0) + Pyrophosphate; catalyst: Phosphatidate cytidylyltransferase 2 (CDS2); EC 2.7.7.41
5. CDP-DG(i-13:0/i-19:0) + Glycerol 3-phosphate => PGP(i-13:0/i-19:0) + Cytidine monophosphate; catalyst: CDP-diacylglycerol--glycerol-3-phosphate 3-phosphatidyltransferase, mitochondrial (PGS1); EC 2.7.8.5
6. PGP(i-13:0/i-19:0) + Water => PG(i-13:0/i-19:0) + Phosphate; catalyst: Phosphatidylglycerophosphatase and protein-tyrosine phosphatase 1 (PTPMT1)
7. PG(i-13:0/i-19:0) + CDP-DG(i-19:0/18:2(9Z,11Z)) => Cytidine monophosphate + CL(i-13:0/i-19:0/i-19:0/18:2(9Z,11Z)); catalyst: Cardiolipin synthase (CRLS1)

## Linked pathways
Glycolysis via Dihydroxyacetone phosphate

## Proteins
Phosphatidate cytidylyltransferase 2 (CDS2, O95674); Cardiolipin synthase (CRLS1, Q9UJA2); CDP-diacylglycerol--glycerol-3-phosphate 3-phosphatidyltransferase, mitochondrial (PGS1, Q32NB8); Glycerol-3-phosphate acyltransferase 1, mitochondrial (GPAM, Q9HCL2); Glycerol-3-phosphate dehydrogenase [NAD(+)], cytoplasmic (GPD1, P21695); Phosphatidylglycerophosphatase and protein-tyrosine phosphatase 1 (PTPMT1, Q8WUK0); 1-acyl-sn-glycerol-3-phosphate acyltransferase epsilon (AGPAT5, Q9NUQ2)

## Metabolites
CDP-DG(i-13:0/i-19:0); CDP-DG(i-19:0/18:2(9Z,11Z)); CL(i-13:0/i-19:0/i-19:0/18:2(9Z,11Z)); Coenzyme A; Cytidine monophosphate; Cytidine triphosphate; Dihydroxyacetone phosphate; Glycerol 3-phosphate; Hydrogen Ion; Isononadecanoyl-CoA; Isotridecanoyl-CoA; LPA(i-13:0/0:0); NAD; NADH; PA(i-13:0/i-19:0); PG(i-13:0/i-19:0); PGP(i-13:0/i-19:0); Phosphate; Pyrophosphate; Water

## References
PMID 16678169, PMID 21173190, PMID 22409430, PMID 18238778, PMID 16460752, PMID 24549054, PMID 7772607, PMID 14702039, PMID 17974005